Cholesterol metabolism in Escherichia coli 96 0107
Subsystem of AGORA2 Escherichia coli 96 0107, a genome-scale metabolic model of Escherichia coli 96 0107, version 2.01. It holds 5 reactions and 7 genes.

1. Dimethylallyltranstransferase (DMATT), EC 2.5.1.1
   Dimethylallyl diphosphate + Isopentenyl diphosphate => Geranyl diphosphate + Diphosphate  (cytosol)
   Genes: (BD89_RS05605 or WP_001047341.1) and (WP_000347215.1 or BD89_RS21255) and unknown genes
   Rhea 22411; KEGG R01658; MetaNetX MNXR97512

2. Geranyltranstransferase (GRTT), EC 2.5.1.10
   Geranyl diphosphate + Isopentenyl diphosphate => Farnesyl diphosphate + Diphosphate  (cytosol)
   Genes: ((WP_001047341.1 or BD89_RS05605) and (BD89_RS21255 or WP_000347215.1) and unknown genes or (BD89_RS21255 or WP_000347215.1)
   Rhea 19364; KEGG R02003; MetaNetX MNXR99634

3. Farnesyltranstransferase (FRTT), EC 2.5.1.29
   Farnesyl diphosphate + Isopentenyl diphosphate => 2-trans,6-trans,10-trans-geranylgeranyl diphosphate(3-) + Diphosphate  (cytosol)
   Genes: WP_001047341.1 or BD89_RS05605
   MetaNetX MNXR55435

4. Farnesyltranstransferase (Trans, Trans, Cis-Geranylgeranyl Diphosphate-Generating) (FT), EC 2.5.1.-
   Farnesyl diphosphate + Isopentenyl diphosphate => Diphosphate + trans,trans,cis-Geranylgeranyl diphosphate  (cytosol)
   Genes: BD89_RS22475
   MetaNetX MNXR99666

5. Squalene epoxidase (nad[c]) (SQLE)
   H+ + NADH + O2 + squalene => (S)-2,3-epoxysqualene + H2O + NAD+  (cytosol)
   Genes: WP_072142574.1 or WP_000649830.1
   MetaNetX MNXR4898